AGORA2 Ruminococcaceae nov ERR2221149: Arginine and proline metabolism
Organism: Ruminococcaceae nov ERR2221149
13 reactions and 13 genes.

1. 5-deoxyadenosine nuclosidase (5DOAN)
   5-Deoxyadenosine + H2O => 5-deoxyribose + Adenine  (cytosol)

2. acetylornithine transaminase (ACOTA), EC 2.6.1.11
   N(2)-acetyl-L-ornithine + 2-Oxoglutarate <=> 2-acetamido-5-oxopentanoate + L-glutamate  (cytosol)
   Genes: ERR2221149.contigs.RAST.CDS.768

3. glutamate 5-kinase (GLU5K), EC 2.7.2.11
   ATP + L-glutamate => ADP + L-Glutamate 5-phosphate  (cytosol)
   Genes: ERR2221149.contigs.RAST.CDS.948

4. Glutamate-5-semialdehyde dehydrogenase, reversible (G5SDr), EC 1.2.1.41
   L-Glutamate 5-phosphate + H+ + NADPH <=> L-Glutamate 5-semialdehyde + NADP+ + phosphate  (cytosol)
   Genes: ERR2221149.contigs.RAST.CDS.949

5. ornithine transacetylase (ORNTAC), EC 2.3.1.35
   N(2)-acetyl-L-ornithine + L-glutamate <=> N-acetyl-L-glutamate(2-) + Ornithine  (cytosol)
   Genes: ERR2221149.contigs.RAST.CDS.766

6. acetylglutamate kinase (ACGK), EC 2.7.2.8
   N-acetyl-L-glutamate(2-) + ATP => N-acetyl-L-gamma-glutamyl phosphate(3-) + ADP  (cytosol)
   Genes: ERR2221149.contigs.RAST.CDS.767

7. Adenosylmethionine Decarboxylase (ADMDC), EC 4.1.1.50
   S-Adenosyl-L-methionine + H+ => S-Adenosylmethioninamine + CO2  (cytosol)
   Genes: ERR2221149.contigs.RAST.CDS.801

8. arginine decarboxylase (ARGDC), EC 4.1.1.19
   L-arginine + H+ => agmatinium(2+) + CO2  (cytosol)
   Genes: ERR2221149.contigs.RAST.CDS.802

9. agmatinase (AGMT), EC 3.5.3.11
   agmatinium(2+) + H2O => Putrescine + Urea  (cytosol)
   Genes: ERR2221149.contigs.RAST.CDS.804

10. L-Erythro-4-Hydroxyglutamate:2-Oxoglutarate Aminotransferase (EHGLAT), EC 2.6.1.1
   2-Oxoglutarate + erythro-4-hydroxy-L-glutamate(1-) => 4-hydroxy-2-oxoglutarate(2-) + L-glutamate  (cytosol)
   Genes: ERR2221149.contigs.RAST.CDS.2426 or ERR2221149.contigs.RAST.CDS.659 or ERR2221149.contigs.RAST.CDS.1848

11. methylthioadenosine nucleosidase (MTAN), EC 3.2.2.16
   5-Methylthioadenosine + H2O => 5-Methylthio-D-ribose + Adenine  (cytosol)
   Genes: ERR2221149.contigs.RAST.CDS.1147 and ERR2221149.contigs.RAST.CDS.1147

12. L-ProlineNADP+ 5-oxidoreductase (P5CRyr), EC 1.5.1.2
   NADP+ + L-proline <=> 1-Pyrroline-5-carboxylate + 2 H+ + NADPH  (cytosol)
   Genes: ERR2221149.contigs.RAST.CDS.1648

13. L-ProlineNAD+ 5-Oxidoreductase (PRO1x), EC 1.5.1.2, 1.5.99.8
   NAD+ + L-proline => 1-Pyrroline-5-carboxylate + 2 H+ + NADH  (cytosol)
   Genes: ERR2221149.contigs.RAST.CDS.1648

Genes: ERR2221149.contigs.RAST.CDS.767, ERR2221149.contigs.RAST.CDS.768, ERR2221149.contigs.RAST.CDS.801, ERR2221149.contigs.RAST.CDS.804, ERR2221149.contigs.RAST.CDS.802, ERR2221149.contigs.RAST.CDS.2426, ERR2221149.contigs.RAST.CDS.659, ERR2221149.contigs.RAST.CDS.1848, ERR2221149.contigs.RAST.CDS.949, ERR2221149.contigs.RAST.CDS.948, ERR2221149.contigs.RAST.CDS.1147, ERR2221149.contigs.RAST.CDS.766, ERR2221149.contigs.RAST.CDS.1648